De Novo Triacylglycerol Biosynthesis TG(18:3(6Z,9Z,12Z)/22:2(13Z,16Z)/22:5(4Z,7Z,10Z,13Z,16Z)) (SMP0091068, PW092088)

Organism: Rattus norvegicus
Category: Metabolic
Propagated by homology from PW025501

Description
A triglyceride (TG, triacylglycerol, TAG, or triacylglyceride) is an ester derived from glycerol and three fatty acids. Triglycerides are the main constituents of body fat in humans and other animals, as well as vegetable fat. They are also present in the blood to enable the bidirectional transference of adipose fat and blood glucose from the liver, and are a major component of human skin oils (Wikipedia). De novo biosynthesis of triglycerides is also known as the phosphatidic acid pathway, and it is mainly associated with the liver and adipose tissue. All membrane-localized enzymes are coloured dark green in the image. First, dihydroxyacetone phosphate (or glycerone phosphate) from glycolysis is used by the cytosolic enzyme glycerol-3-phosphate dehydrogenase [NAD(+)] to synthesize sn-glycerol 3-phosphate. Second, the mitochondrial outer membrane enzyme glycerol-3-phosphate acyltransferase esterifies an acyl-group to the sn-1 position of sn-glycerol 3-phosphate to form 1-acyl-sn-glycerol 3-phosphate (lysophosphatidic acid or LPA). The next three steps are localized to the endoplasmic reticulum membrane. The enzyme 1-acyl-sn-glycerol-3-phosphate acyltransferase converts LPA into phosphatidic acid (1,2-diacyl-sn-glycerol 3-phosphate) by esterifying an acyl-group to the sn-2 position of the glycerol backbone. Next, magnesium-dependent phosphatidate phosphatase catalyzes the conversion of phosphatidic acid into diacylglycerol. Last, the enzyme diacylglycerol O-acyltransferase synthesizes triacylglycerol from diacylglycerol and a fatty acyl-CoA.

Proteins
Glycerol-3-phosphate dehydrogenase [NAD(+)] (Gpd1l, D3ZAP9); Glycerol-3-phosphate acyltransferase 2, mitochondrial (Gpat2, D3ZI76); 1-acylglycerol-3-phosphate O-acyltransferase 1; Lipin 2; Diacylglycerol O-acyltransferase 1 (Dgat1, Q9ERM3)

Metabolites
Coenzyme A; DG(18:3(6Z,9Z,12Z)/22:2(13Z,16Z)/0:0); Dihydroxyacetone phosphate; Docosadienoyl-CoA; Glycerol 3-phosphate; Hydrogen Ion; LPA(18:3(6Z,9Z,12Z)/0:0); NAD; NADH; Osbondoyl-CoA; PA(18:3(6Z,9Z,12Z)/22:2(13Z,16Z)); Phosphate; TG(18:3(6Z,9Z,12Z)/22:2(13Z,16Z)/22:5(4Z,7Z,10Z,13Z,16Z)); Water; gamma-Linolenoyl-CoA

Steps
1. NADH + Dihydroxyacetone phosphate + Hydrogen Ion => NAD + Glycerol 3-phosphate; catalysed by Glycerol-3-phosphate dehydrogenase [NAD(+)], cytoplasmic (Gpd1l)
2. gamma-Linolenoyl-CoA + Glycerol 3-phosphate => Coenzyme A + LPA(18:3(6Z,9Z,12Z)/0:0); catalysed by Glycerol-3-phosphate acyltransferase 2, mitochondrial (Gpat2)
3. Transport: LPA(18:3(6Z,9Z,12Z)/0:0) [Mitochondrial Outer Membrane] => LPA(18:3(6Z,9Z,12Z)/0:0) [Endoplasmic Reticulum Membrane]
4. LPA(18:3(6Z,9Z,12Z)/0:0) + Docosadienoyl-CoA => Coenzyme A + PA(18:3(6Z,9Z,12Z)/22:2(13Z,16Z)); catalysed by 1-acylglycerol-3-phosphate O-acyltransferase 1
5. Water + PA(18:3(6Z,9Z,12Z)/22:2(13Z,16Z)) => DG(18:3(6Z,9Z,12Z)/22:2(13Z,16Z)/0:0) + Phosphate; catalysed by Lipin 2
6. Osbondoyl-CoA + DG(18:3(6Z,9Z,12Z)/22:2(13Z,16Z)/0:0) => Coenzyme A + TG(18:3(6Z,9Z,12Z)/22:2(13Z,16Z)/22:5(4Z,7Z,10Z,13Z,16Z)); catalysed by Diacylglycerol O-acyltransferase (Dgat1)

Linked pathways
Glycolysis via Dihydroxyacetone phosphate